One subsystem of AOryzifermentans (Anna-cell/mimeco), a genome-scale metabolic model of an organism or community that the file does not name: 7 reactions and 2 genes.

reaction | equation | compartment | EC | gene rule | PMID
L-Cysteine hydrogen-sulfide-lyase (deaminating; pyruvate-forming) | H2O + L-Cysteine → H+ + NH3 + Pyruvate + H2S | cytosol | 4.4.1.13, 4.4.1.6, 4.4.1.8 | WP_035351405.1 or WP_089179308.1 | -
L-Cystine L-Cysteine-lyase (deaminating) | H2O + L-Cystine ⇌ NH3 + Pyruvate + Thiocysteine | cytosol | 4.4.1.13, 4.4.1.6, 4.4.1.8 | WP_035351405.1 or WP_089179308.1 | -
Cystathionine L-homocysteine-lyase (deaminating) | H2O + Cystathionine → NH3 + Pyruvate + Homocysteine | cytosol | 4.4.1.13, 4.4.1.6, 4.4.1.8 | WP_035351405.1 or WP_089179308.1 | -
Selenocystathionine L-homocysteine-lyase (deaminating) | H2O + Selenocystathionine → NH3 + Pyruvate + Selenohomocysteine | cytosol | 4.4.1.13, 4.4.1.6, 4.4.1.8 | WP_035351405.1 or WP_089179308.1 | -
S-Alkyl-L-cysteine alkylthiol-lyase (deaminating) | H2O + H+ + S-Alkyl-L-cysteine → NH3 + Pyruvate + Alkyl thiol | cytosol | 4.4.1.13, 4.4.1.6, 4.4.1.8 | WP_035351405.1 or WP_089179308.1 | -
RS-CH2-CH(NH3+)COO- thiol-lyase (deaminating) | H2O + H+ + S-Aryl-L-cysteine → NH3 + Pyruvate + RSH | cytosol | 4.4.1.13, 4.4.1.6, 4.4.1.8 | WP_035351405.1 or WP_089179308.1 | -
L-cystathionine L-homocysteine-lyase (deaminating; pyruvate-forming) | H2O + (2R)-2-azaniumyl-4-{[(2R)-2-azaniumyl-2-carboxylatoethyl]sulfanyl}butanoate → NH3 + Pyruvate + Homocysteine | cytosol | 4.4.1.13, 4.4.1.6, 4.4.1.8 | WP_035351405.1 or WP_089179308.1 | -

Subsystem: glucosinolate biosynthesis from tyrosine